Pathway: Biosynthesis of nucleotide sugars - Candidatus Xiphinematobacter sp. Idaho Grape
KEGG pathway xii01250
Organism: Candidatus Xiphinematobacter sp. Idaho Grape (Prokaryotes > Bacteria > Verrucomicrobiota > Xiphinematobacter)
Genes are placed on KEGG's reference pathway by orthology. The organism may not use every step.
Class: Pathway map

ADP-LDmanHep biosynthesis, sedoheptulose-7P => ADP-LDmanHep (module M00064, complete in this genome)
1) Sedoheptulose 7-phosphate <=> D-glycero-beta-D-manno-Heptose 7-phosphate (R05645, EC 5.3.1.28). Catalysed by D-sedoheptulose 7-phosphate isomerase: gmhA (AMD24_00789).
2) D-glycero-beta-D-manno-Heptose 7-phosphate => D-glycero-beta-D-manno-Heptose 1,7-bisphosphate. ATP + D-glycero-beta-D-manno-Heptose 7-phosphate <=> ADP + D-glycero-beta-D-manno-Heptose 1,7-bisphosphate (R05646, EC 2.7.1.167). Catalysed by D-glycero-beta-D-manno-heptose-7-phosphate kinase: hldE_1 (AMD24_00097).
3) D-glycero-beta-D-manno-Heptose 1,7-bisphosphate => D-glycero-beta-D-manno-Heptose 1-phosphate. D-glycero-beta-D-manno-Heptose 1,7-bisphosphate + H2O <=> D-glycero-beta-D-manno-Heptose 1-phosphate + Orthophosphate (R05647, EC 3.1.3.82). Catalysed by D-glycero-D-manno-heptose 1,7-bisphosphate phosphatase: gmhB (AMD24_00096).
4) D-glycero-beta-D-manno-Heptose 1-phosphate => ADP-D-glycero-beta-D-manno-heptose. ATP + D-glycero-beta-D-manno-Heptose 1-phosphate <=> Diphosphate + ADP-D-glycero-beta-D-manno-heptose (R05644, EC 2.7.7.70). Catalysed by D-glycero-beta-D-manno-heptose 1-phosphate adenylyltransferase: AMD24_00465.
5) ADP-D-glycero-beta-D-manno-heptose <=> ADP-L-glycero-beta-D-manno-heptose (R05176, EC 5.1.3.20). Catalysed by ADP-L-glycero-D-manno-heptose 6-epimerase: hldD (AMD24_00712).

UDP-GlcA/GalA biosynthesis, UDP-Glc => UDP-GlcA => UDP-GalA (module M00999, complete in this genome)
1) UDP-glucose => UDP-glucuronate. UDP-glucose + H2O + 2 NAD+ <=> UDP-glucuronate + 2 NADH + 2 H+ (R00286, EC 1.1.1.22). Catalysed by UDPglucose 6-dehydrogenase: tuaD (AMD24_00812).
2) UDP-glucuronate <=> UDP-D-galacturonate (R01385, EC 5.1.3.6). Catalysed by UDP-glucuronate 4-epimerase: galE_1 (AMD24_00603).

UDP-MurNAc biosynthesis, Fru-6P => UDP-MurNAc (module M00995, partly present)
1) D-Fructose 6-phosphate => D-Glucosamine 6-phosphate. L-Glutamine + D-Fructose 6-phosphate <=> L-Glutamate + D-Glucosamine 6-phosphate (R00768, EC 2.6.1.16). Catalysed by glutamine---fructose-6-phosphate transaminase (isomerizing): glmS (AMD24_00439).
2) D-Glucosamine 6-phosphate => alpha-D-Glucosamine 1-phosphate. alpha-D-Glucosamine 1-phosphate <=> D-Glucosamine 6-phosphate (R02060, EC 5.4.2.10). Catalysed by phosphoglucosamine mutase: glmM (AMD24_00023).
3) alpha-D-Glucosamine 1-phosphate => N-Acetyl-alpha-D-glucosamine 1-phosphate. Acetyl-CoA + alpha-D-Glucosamine 1-phosphate <=> CoA + N-Acetyl-alpha-D-glucosamine 1-phosphate (R05332, EC 2.3.1.157). Catalysed by glucosamine-1-phosphate N-acetyltransferase: glmU (AMD24_00564).
4) N-Acetyl-alpha-D-glucosamine 1-phosphate => UDP-N-acetyl-alpha-D-glucosamine. Reaction R00416. No gene is listed for this step.
5) UDP-N-acetyl-alpha-D-glucosamine => UDP-N-acetyl-3-(1-carboxyvinyl)-D-glucosamine. Phosphoenolpyruvate + UDP-N-acetyl-alpha-D-glucosamine <=> UDP-N-acetyl-3-(1-carboxyvinyl)-D-glucosamine + Orthophosphate (R00660, EC 2.5.1.7). Catalysed by UDP-N-acetylglucosamine 1-carboxyvinyltransferase: murA (AMD24_00211).
6) UDP-N-acetyl-3-(1-carboxyvinyl)-D-glucosamine => UDP-N-acetylmuramate. Reaction R03191 or R03192. No gene is listed for this step.

CMP-KDO biosynthesis, ribulose-5P => CMP-KDO (module M00063, partly present)
1) D-Ribulose 5-phosphate => D-Arabinose 5-phosphate. D-Arabinose 5-phosphate <=> D-Ribulose 5-phosphate (R01530, EC 5.3.1.13). Catalysed by arabinose-5-phosphate isomerase: kdsD (AMD24_00079).
2) D-Arabinose 5-phosphate => 3-Deoxy-D-manno-octulosonate 8-phosphate. 3-Deoxy-D-manno-octulosonate 8-phosphate + Orthophosphate <=> Phosphoenolpyruvate + D-Arabinose 5-phosphate + H2O (R03254, EC 2.5.1.55). Catalysed by 2-dehydro-3-deoxyphosphooctonate aldolase (KDO 8-P synthase): kdsA (AMD24_00210).
3) 3-Deoxy-D-manno-octulosonate 8-phosphate => 3-Deoxy-D-manno-octulosonate. Reaction R03350. No gene is listed for this step.
4) 3-Deoxy-D-manno-octulosonate => CMP-3-deoxy-D-manno-octulosonate. CTP + 3-Deoxy-D-manno-octulosonate <=> Diphosphate + CMP-3-deoxy-D-manno-octulosonate (R03351, EC 2.7.7.38). Catalysed by 3-deoxy-manno-octulosonate cytidylyltransferase (CMP-KDO synthetase): kdsB (AMD24_00095).

UDP-Glc biosynthesis, Glc => UDP-Glc (module M00549, partly present)
1) alpha-D-Glucose => alpha-D-Glucose 6-phosphate. ATP + alpha-D-Glucose <=> ADP + alpha-D-Glucose 6-phosphate (R01786, EC 2.7.1.2). Catalysed by glucokinase: glk (AMD24_00678).
2) alpha-D-Glucose 6-phosphate => D-Glucose 1-phosphate. D-Glucose 1-phosphate <=> alpha-D-Glucose 6-phosphate (R00959, EC 5.4.2.2). Catalysed by phosphoglucomutase: pgcA (AMD24_00394).
3) D-Glucose 1-phosphate => UDP-glucose. Reaction R00289. No gene is listed for this step.

GDP-DDmanHep biosynthesis, sedoheptulose-7P => GDP-DDmanHep (module M01028, partly present)
1) Sedoheptulose 7-phosphate <=> D-glycero-alpha-D-manno-Heptose 7-phosphate (R09769, EC 5.3.1.28). Catalysed by D-sedoheptulose 7-phosphate isomerase: gmhA.
2) D-glycero-alpha-D-manno-Heptose 7-phosphate => D-glycero-alpha-D-manno-Heptose 1,7-bisphosphate. Reaction R09770. No gene is listed for this step.
3) D-glycero-alpha-D-manno-Heptose 1,7-bisphosphate => D-glycero-alpha-D-manno-Heptose 1-phosphate. D-glycero-alpha-D-manno-Heptose 1,7-bisphosphate + H2O <=> D-glycero-alpha-D-manno-Heptose 1-phosphate + Orthophosphate (R09771, EC 3.1.3.83). Catalysed by D-glycero-D-manno-heptose 1,7-bisphosphate phosphatase: gmhB.
4) D-glycero-alpha-D-manno-Heptose 1-phosphate => GDP-D-glycero-alpha-D-manno-heptose. Reaction R09772. No gene is listed for this step.

GDP-Man biosynthesis, Fru-6P => GDP-Man (module M01000, partly present)
1) D-Fructose 6-phosphate <=> D-Mannose 6-phosphate. D-Mannose 6-phosphate <=> D-Fructose 6-phosphate (R00772, EC 5.3.1.8). Catalysed by mannose-6-phosphate isomerase: gmuF (AMD24_00221).
2) D-Mannose 6-phosphate => D-Mannose 1-phosphate. Reaction R01818. No gene is listed for this step.
3) D-Mannose 1-phosphate => GDP-mannose. GTP + D-Mannose 1-phosphate <=> Diphosphate + GDP-mannose (R00885, EC 2.7.7.13). Catalysed by mannose-1-phosphate guanylyltransferase: rfbM (AMD24_00376).

Further reactions
- dTDP-glucose => dTDP-4-oxo-6-deoxy-D-glucose. dTDP-glucose <=> dTDP-4-oxo-6-deoxy-D-glucose + H2O (R06513, EC 4.2.1.46). Catalysed by dTDP-glucose 4,6-dehydratase: AMD24_00127.
- D-Glucose 1-phosphate => ADP-glucose. ATP + D-Glucose 1-phosphate <=> Diphosphate + ADP-glucose (R00948, EC 2.7.7.27). Catalysed by glucose-1-phosphate adenylyltransferase: glgC (AMD24_00440).
- alpha-D-Glucose 6-phosphate <=> D-Fructose 6-phosphate (R13199, EC 5.3.1.9). Catalysed by glucose-6-phosphate isomerase: pgi (AMD24_00480).

Modules complete in this genome
- ADP-LDmanHep biosynthesis, sedoheptulose-7P => ADP-LDmanHep (M00064)
- UDP-GlcA/GalA biosynthesis, UDP-Glc => UDP-GlcA => UDP-GalA (M00999)
